AGORA2 Salmonella enterica subsp enterica serovar Newport str JS09102: Biotin metabolism
Organism: Salmonella enterica subsp enterica serovar Newport str JS09102
19 reactions and 13 genes.

1. 8-amino-7-oxononanoate synthase, EC 2.3.1.47
   L-alanine + H+ + Pimeloyl-CoA <=> 8-Amino-7-oxononanoate + CO2 + CoA  (cytosol)
   MetaNetX MNXR733

2. adenosylmethionine-8-amino-7-oxononanoate transaminase, EC 2.6.1.62
   8-Amino-7-oxononanoate + S-Adenosyl-L-methionine <=> S-Adenosyl-4-methylthio-2-oxobutanoate + 7,8-Diaminononanoate  (cytosol)
   Genes: 1275976.3.26.peg
   MetaNetX MNXR700

3. dethiobiotin synthase, EC 6.3.3.3
   ATP + CO2 + 7,8-Diaminononanoate => ADP + Dethiobiotin + 3 H+ + phosphate  (cytosol)
   Genes: 1275976.3.30.peg or 1275976.3.659.peg
   MetaNetX MNXR1455

4. Biotin synthase, EC 2.8.1.6
   S-Adenosyl-L-methionine + Dethiobiotin + Sulfur => Biotin + 5-Deoxyadenosine + H+ + L-methionine  (cytosol)
   Genes: 1275976.3.27.peg
   MetaNetX MNXR81823

5. Biotin-amide amidohydrolase
   Biotin amide + H2O <=> Biotin + Ammonium  (cytosol)
   Genes: WP_000800208.1 or G209_RS47790

6. Biotin sulfoxide reductase, EC 1.-.-.-
   d-biotin d-sulfoxide + H+ + NADH => Biotin + H2O + NAD+  (cytosol)
   Genes: G209_RS39220 or WP_001748890.1
   MetaNetX MNXR26767

7. Biotin sulfoxide reductase, EC 1.-.-.-
   d-biotin d-sulfoxide + H+ + NADPH => Biotin + H2O + NADP+  (cytosol)
   Genes: G209_RS39220 or WP_001748890.1
   MetaNetX MNXR26768

8. biotin-carboxyl-carrier-protein:carbon-dioxide ligase (ADP-forming)
   Holocarboxylase (biotin covalent bound to Lys residue of apoC) + ATP + Bicarbonate => ADP + Carboxybiotin-carboxyl-carrier protein + H+ + phosphate  (cytosol)
   Genes: (G209_RS33070 and G209_RS50605 and G209_RS33065 and unknown gene) or WP_001749009.1

9. Biotinidase (Biotin), EC 3.5.1.12
   Biocytin + H2O => Biotin + L-lysine  (cytosol)
   Genes: G209_RS47790 or WP_000800208.1
   MetaNetX MNXR96331

10. Malonyl-CoA methyltransferase BioC, EC 2.1.1.197
   S-Adenosyl-L-methionine + Malonyl-CoA => S-Adenosyl-L-homocysteine + Malonyl-CoA methyl ester  (cytosol)

11. Malonyl-CoA condensation catalyzed by FabH
   H+ + Malonyl-[acyl-carrier protein] + Malonyl-CoA methyl ester => 3-ketoglutaryl-ACP methyl ester + CO2 + CoA  (cytosol)

12. 3-ketoacyl-ACP-reductase (FabG)
   3-ketoglutaryl-ACP methyl ester + H+ + NADPH => 3-hydroxyglutaryl-ACP methyl ester + NADP+  (cytosol)

13. 3-hydroxyacyl-ACP-dehydratase (FabZ)
   3-hydroxyglutaryl-ACP methyl ester => Enoylglutaryl-ACP methyl ester + H2O  (cytosol)

14. Enoyl-ACP-reductase (FabI)
   Enoylglutaryl-ACP methyl ester + H+ + NADPH => Glutaryl-ACP methyl ester + NADP+  (cytosol)

15. Glutaryl-ACP condensation catalyzed by FabB or FabF
   Glutaryl-ACP methyl ester + H+ + Malonyl-[acyl-carrier protein] => 3-ketopimeloyl-ACP methyl ester + acyl carrier protein + CO2  (cytosol)

16. 3-ketoacyl-ACP-reductase (FabG)
   3-ketopimeloyl-ACP methyl ester + H+ + NADPH => 3-hydroxypimeloyl-ACP methyl ester + NADP+  (cytosol)

17. 3-hydroxyacyl-ACP-dehydratase (FabZ)
   3-hydroxypimeloyl-ACP methyl ester => Enoylpimeloyl-ACP methyl ester + H2O  (cytosol)

18. Enoyl-ACP-reductase (FabI)
   Enoylpimeloyl-ACP methyl ester + H+ + NADPH => NADP+ + Pimeloyl-ACP methyl ester  (cytosol)

19. Cleavage of ester from pimeloyl-ACP methyl ester (BioH), EC 3.1.1.85
   H2O + Pimeloyl-ACP methyl ester => H+ + methanol + Pimeloyl-ACP  (cytosol)
   Genes: 1275976.3.2595_4.peg